One subsystem of BH (cumbof/muODE), a genome-scale metabolic model of an organism or community that the file does not name: 6 reactions and 4 genes.

1. D-erythrose 4-phosphate:NAD+ oxidoreductase, EC 1.2.1.72
   H2O + NAD + D-Erythrose4-phosphate <=> 2 H+ + NADH + 4-Phosphoerythronate  (cytosol)
   Genes: CP136423_1_2008

2. 3-Phosphoserine:2-oxoglutarate aminotransferase, EC 2.6.1.52
   2-Oxoglutarate + phosphoserine <=> L-Glutamate + 3-Phosphonooxypyruvate  (cytosol)
   Genes: CP136423_1_1837

3. O-Phospho-4-hydroxy-L-threonine:2-oxoglutarate aminotransferase, EC 2.6.1.52
   2-Oxoglutarate + 4-(Phosphonooxy)-threonine <=> L-Glutamate + 2-Oxo-3-hydroxy-4-phosphobutanoate  (cytosol)
   Genes: CP136423_1_1837

4. 1-Deoxy-D-xylulose-5-phosphate pyruvate-lyase (carboxylating), EC 2.2.1.7
   H+ + Pyruvate + Glyceraldehyde3-phosphate => CO2 + 1-deoxy-D-xylulose5-phosphate  (cytosol)
   Genes: CP136423_1_2029

5. NAD-dependent threonine 4-phosphate dehydrogenase, EC 1.1.1.262
   NAD + 4-(Phosphonooxy)-threonine <=> H+ + NADH + 2-Amino-3-oxo-4-phosphonooxybutyrate  (cytosol)
   Genes: CP136423_1_1121

6. 4-(phosphonooxy)threonine:NAD oxidoreductase, EC 1.1.1.262
   NAD + 4-(Phosphonooxy)-threonine => CO2 + NADH + 3-Amino-2-oxopropyl phosphate  (cytosol)
   Genes: CP136423_1_1121

Subsystem: pyridoxal 5'-phosphate biosynthesis I